AGORA2 Pseudomonas fragi B25: Naphthalene degradation
Organism: Pseudomonas fragi B25
3 reactions and 1 gene.
Reactions are grouped by the subsystem they have in other AGORA2 strains.

1. salicylate,NADH:oxygen oxidoreductase, EC 1.14.13.1
   4-Hydroxymethylsalicylate + 2 H+ + NADH + O2 → 4-Hydroxymethylcatechol + CO2 + H2O + NAD+  (cytoplasm)
   Genes: O5A_RS0116240

2. salicylate,NADH:oxygen oxidoreductase, EC 1.14.13.1
   2 H+ + m-Cresotic acid + NADH + O2 → 4-Methylcatechol + CO2 + H2O + NAD+  (cytoplasm)
   Genes: O5A_RS0116240

3. salicylate,NADH:oxygen oxidoreductase, EC 1.14.13.1
   3-Methylsalicylate + 2 H+ + NADH + O2 → 3-Methylcatechol + CO2 + H2O + NAD+  (cytoplasm)
   Genes: O5A_RS0116240